Cardiolipin Biosynthesis CL(18:1(9Z)/20:2(11Z,14Z)/20:3(11Z,14Z,17Z)/16:0) (SMP0215254)

Organism: Homo sapiens
Category: Metabolite Pathway / Metabolic

Summary:
Cardiolipin (CL) is an important component of the inner mitochondrial membrane where it constitutes about 20% of the total lipid composition. It is essential for the optimal function of numerous enzymes that are involved in mitochondrial energy metabolism (Wikipedia). Cardiolipin biosynthesis occurs mainly in the mitochondria, but there also exists an alternative synthesis route for CDP-diacylglycerol that takes place in the endoplasmic reticulum. This second route may supplement this pathway. All membrane-localized enzymes are coloured dark green in the image. First, dihydroxyacetone phosphate (or glycerone phosphate) from glycolysis is used by the cytosolic enzyme glycerol-3-phosphate dehydrogenase [NAD(+)] to synthesize sn-glycerol 3-phosphate. Second, the mitochondrial outer membrane enzyme glycerol-3-phosphate acyltransferase esterifies an acyl-group to the sn-1 position of sn-glycerol 3-phosphate to form 1-acyl-sn-glycerol 3-phosphate (lysophosphatidic acid or LPA). Third, the enzyme 1-acyl-sn-glycerol-3-phosphate acyltransferase converts LPA into phosphatidic acid (PA or 1,2-diacyl-sn-glycerol 3-phosphate) by esterifying an acyl-group to the sn-2 position of the glycerol backbone. PA is then transferred to the inner mitochondrial membrane to continue cardiolipin synthesis. Fourth, magnesium-dependent phosphatidate cytidylyltransferase catalyzes the conversion of PA into CDP-diacylglycerol. Fifth, CDP-diacylglycerol--glycerol-3-phosphate 3-phosphatidyltransferase synthesizes phosphatidylglycerophosphate (PGP). Sixth, phosphatidylglycerophosphatase and protein-tyrosine phosphatase dephosphorylates PGP to form phosphatidylglycerol (PG). Last, cardiolipin synthase catalyzes the synthesis of cardiolipin by transferring a phosphatidyl group from a second CDP-diacylglycerol to PG. It requires a divalent metal cation cofactor.

Reactions among these elements:
1. Dihydroxyacetone phosphate + NADH => Glycerol 3-phosphate + NAD; catalyst: Glycerol-3-phosphate dehydrogenase [NAD(+)], cytoplasmic (GPD1)
2. Oleoyl-CoA + Glycerol 3-phosphate => Coenzyme A + LysoPA(18:1(9Z)/0:0); catalyst: Glycerol-3-phosphate acyltransferase (GPAM), glycerol-3-phosphate acyltransferase
3. LysoPA(18:1(9Z)/0:0) + Eicosadienoyl-CoA => Coenzyme A + PA(18:1(9Z)/20:2(11Z,14Z)); catalyst: 1-Acyl-sn-glycerol-3-phosphate acyltransferase epsilon

Proteins:
Glycerol-3-phosphate dehydrogenase [NAD(+)], cytoplasmic (GPD1, P21695); 1-Acyl-sn-glycerol-3-phosphate acyltransferase epsilon (AGPAT5, Q9NUQ2); Phosphatidate cytidylyltransferase 2 (CDS2, O95674); CDP-diacylglycerol--glycerol-3-phosphate 3-phosphatidyltransferase, mitochondrial (PGS1, Q32NB8); Phosphatidylglycerophosphatase and protein-tyrosine phosphatase 1 (PTPMT1, Q8WUK0); Cardiolipin synthase (CRLS1, Q9UJA2); Glycerol-3-phosphate acyltransferase

Genes in the diagram:
GPAM

Metabolites:
Coenzyme A; Cytidine monophosphate; Cytidine triphosphate; Dihydroxyacetone phosphate; Eicosadienoyl-CoA; Glycerol 3-phosphate; Hydrogen Ion; LysoPA(18:1(9Z)/0:0); NAD; NADH; Oleoyl-CoA; PA(18:1(9Z)/20:2(11Z,14Z)); PG(16:0/16:0); Phosphate; Pyrophosphate; Water

References:
PMID 16678169, PMID 21173190, PMID 22409430, PMID 18238778, PMID 16460752, PMID 24549054, PMID 7772607, PMID 14702039, PMID 17974005